One subsystem of Tepidimicrobiaceae_MAG_07_testmultiplegenomes (TheMEMOLab/SalmonMicrobialGenomeAtlas_SMGA), a genome-scale metabolic model of an organism or community that the file does not name: 4 reactions and 2 genes.
The model file names no subsystems; reactions are grouped by the subsystem or pathway that their identifiers have in BiGG, VMH, KEGG or MetaCyc, so a group may be only a fragment of its pathway.

- H2O + O2 + Pyridoxamine 5'-phosphate -> Ammonium + Hydrogen peroxide + Pyridoxal 5'-phosphate in the cytosol. Pyridoxamine 5 phosphate oxygen oxidoreductase deaminating (EC 1.4.3.5), encoded by Tepidimicrobiaceae_MAG_07__testmultiplegenomes.RAST.CDS.231.
- H2O + Pyridoxal 5'-phosphate -> Phosphate + Pyridoxal in the cytosol. pyridoxal 5 phosphate phosphohydrolase (EC 3.1.3.74), encoded by Tepidimicrobiaceae_MAG_07__testmultiplegenomes.RAST.CDS.3278.
- ATP + Pyridoxal -> H+ + ADP + Pyridoxal 5'-phosphate in the cytosol. ATP pyridoxal 5 phosphotransferase (EC 2.7.1.35), encoded by unknown gene.
- O2 + Pyridoxine 5'-phosphate -> Hydrogen peroxide + Pyridoxal 5'-phosphate in the cytosol. Pyridoxine 5 phosphate oxygen oxidoreductase (EC 1.4.3.5), encoded by Tepidimicrobiaceae_MAG_07__testmultiplegenomes.RAST.CDS.231.

Genes: Tepidimicrobiaceae_MAG_07__testmultiplegenomes.RAST.CDS.3278, Tepidimicrobiaceae_MAG_07__testmultiplegenomes.RAST.CDS.231

Subsystem: Vitamin B6 metabolism